Pseudomonas_aeruginosa_BLD14_SEED_model (liaochen1988/Source_code_for_Pseudomonas_Metabolomics_Paper): Lipopolysaccharide biosynthesis
Organism: Pseudomonas aeruginosa
18 reactions and 14 genes.
The model file names no subsystems; reactions are grouped by the subsystem or pathway that their identifiers have in BiGG, VMH, KEGG or MetaCyc, so a group may be only a fragment of its pathway.

1. phosphoenolpyruvate D arabinose 5 phosphate C 1 carboxyvinyltransferase phosphate hydrolysing 2 carboxy 2 oxoethyl forming, EC 2.5.1.55, 4.1.2.16
   H2O + Phosphoenolpyruvate + D-Arabinose5-phosphate => Phosphate + 3-Deoxy-D-manno-octulosonate8-phosphate  (cytosol_0)
   Genes: fig|287.6640.peg.1445

2. 3-Deoxy-D-manno-octulosonate-8-phosphate 8-phosphohydrolase, EC 3.1.3.45
   H2O + 3-Deoxy-D-manno-octulosonate8-phosphate => Phosphate + KDO  (cytosol_0)
   Genes: fig|287.6640.peg.5330

3. CTP:3-deoxy-D-manno-octulosonate cytidylyltransferase, EC 2.7.7.38
   CTP + KDO => PPi + H+ + CMP-KDO  (cytosol_0)
   Genes: fig|287.6640.peg.2169 or (fig|287.6640.peg.2994 or fig|287.6640.peg.1430)

4. CMP 3 deoxy D manno oct 2 ulosonate lipid IVA 3 deoxy D manno oct 2 ulosonate transferase, EC 2.4.99.12
   CMP-KDO + Lipid IV(A) => KDO-lipid IV(A) + H+ + CMP  (cytosol_0)
   Genes: unknown gene

5. CMP 3 deoxy D manno oct 2 ulosonate KDO lipid IVA 3 deoxy D manno oct 2 ulosonate transferase, EC 2.4.99.13
   CMP-KDO + KDO-lipid IV(A) => kdo2-lipid iva + CMP + H+  (cytosol_0)
   Genes: unknown gene

6. Endotoxin Synthesis (lauroyl transferase), EC 2.3.1.-, 2.3.1.241
   kdo2-lipid iva + Dodecanoyl-ACP => Lauroyl-KDO2-lipid IV(A) + ACP  (cytosol_0)
   Genes: fig|287.6640.peg.1859 or fig|287.6640.peg.11

7. Endotoxin Synthesis (myristoyl transferase), EC 2.3.1.-
   Myristoyl-ACP + Lauroyl-KDO2-lipid IV(A) => kdo2-lipid a + ACP  (cytosol_0)
   Genes: unknown gene

8. 3 Hydroxytetradecanoly acyl carrier protein UDP N acetyl glucosamine 3 O 3 hydroxytetradecanoyltransferase, EC 2.3.1.129
   UDP-N-acetylglucosamine + H+ + HMA => UDP-3-O-(beta-hydroxymyristoyl)-N-acetylglucosamine + ACP  (cytosol_0)
   Genes: fig|287.6640.peg.1437

9. UDP 3 O 3R 3 hydroxymyristoyl N acetylglucosamine amidohydrolase, EC 3.5.1.108
   H2O + UDP-3-O-(beta-hydroxymyristoyl)-N-acetylglucosamine <=> Acetate + UDP-3-O-(beta-hydroxymyristoyl)-D-glucosamine  (cytosol_0)
   Genes: fig|287.6640.peg.5276

10. 3R 3 hydroxymyristoyl acyl carrier protein UDP 3 O 3R 3 hydroxymyristoyl alpha D glucosamine N acetyltransferase, EC 2.3.1.191
   UDP-3-O-(beta-hydroxymyristoyl)-D-glucosamine + HMA => UDP-2,3-bis(3-hydroxytetradecanoyl)glucosamine + ACP  (cytosol_0)
   Genes: fig|287.6640.peg.1435

11. UDP 2 3 bis3 hydroxytetradecanoylglucosamine 2 3 bis 3 hydroxytetradecanoyl alpha D glucosaminyl 1 phosphate 2 3 bis3 hydroxytetradecanoyl glucosaminyltransferase, EC 2.4.1.182
   UDP-2,3-bis(3-hydroxytetradecanoyl)glucosamine + Lipid X <=> UDP + Lipid A disaccharide  (cytosol_0)
   Genes: fig|287.6640.peg.1438

12. ATP 2 3 2 3 tetrakis3 hydroxytetradecanoyl D glucosaminyl beta D 1 6 glucosaminyl alpha phosphate 4 O phosphotransferase, EC 2.7.1.130
   ATP + Lipid A disaccharide <=> ADP + H+ + Lipid IV(A)  (cytosol_0)
   Genes: fig|287.6640.peg.2167

13. UDP 2 3 bis3R 3 hydroxymyristoyl alpha D glucosamine 2 3 bis3R 3 hydroxymyristoyl beta D glucosaminyl 1 phosphate phosphohydrolase, EC 3.6.1.54
   H2O + UDP-2,3-bis(3-hydroxytetradecanoyl)glucosamine => 2 H+ + UMP + Lipid X  (cytosol_0)
   Genes: fig|287.6640.peg.3932

14. D glycero beta D manno heptose 7 phosphate aldose ketose isomerase, EC 5.3.1.28
   Sedoheptulose7-phosphate => D-Glycero-D-manno-heptose7-phosphate  (cytosol_0)
   Genes: unknown gene

15. ATP D glycero beta D manno heptose 7 phosphate 1 phosphotransferase, EC 2.7.1.167
   ATP + D-Glycero-D-manno-heptose7-phosphate => ADP + D-Glycero-D-manno-heptose1-7-bisphosphate + H+  (cytosol_0)
   Genes: unknown gene

16. D glycero beta D manno heptose 1 7 bisphosphate 7 phosphohydrolase, EC 3.1.3.82
   H2O + D-Glycero-D-manno-heptose1-7-bisphosphate => Phosphate + D-Glycero-D-manno-heptose1-phosphate  (cytosol_0)
   Genes: unknown gene

17. ATP D glycero beta D manno heptose 1 phosphate adenylyltransferase, EC 2.7.7.70
   D-Glycero-D-manno-heptose1-phosphate + ATP => ADP-D-glycero-D-manno-heptose + PPi  (cytosol_0)
   Genes: unknown gene

18. ADP-D-glycero-D-manno-heptose 6-epimerase, EC 5.1.3.20
   ADP-D-glycero-D-manno-heptose <=> ADP-L-glycero-D-manno-heptose  (cytosol_0)
   Genes: fig|287.6640.peg.1754

Genes: fig|287.6640.peg.2167, fig|287.6640.peg.1445, fig|287.6640.peg.5330, fig|287.6640.peg.1438, fig|287.6640.peg.1435, fig|287.6640.peg.5276, fig|287.6640.peg.2169, fig|287.6640.peg.2994, fig|287.6640.peg.1430, fig|287.6640.peg.1859, fig|287.6640.peg.11, fig|287.6640.peg.1437, fig|287.6640.peg.3932, fig|287.6640.peg.1754